One subsystem of filtered-Reactions.tbl (DriesClose/Validation-PaRMMoSaHN), a genome-scale metabolic model of an organism or community that the file does not name: 4 reactions and 3 genes.

- Glucuronate ⇌ D-Fructuronate in the cytosol. D-glucuronate aldose-ketose-isomerase (EC 5.3.1.12), encoded by HFBJIN_09465 or HFBJIN_20745 or HFBJIN_23640.
- beta-D-Glucuronic acid ⇌ D-Fructuronate in the cytosol. D-glucuronate aldose-ketose-isomerase (EC 5.3.1.12), encoded by HFBJIN_09465 or HFBJIN_20745 or HFBJIN_23640.
- D-Galacturonate ⇌ D-Tagaturonate in the cytosol. D-Galacturonate aldose-ketose-isomerase (EC 5.3.1.12), encoded by HFBJIN_09465 or HFBJIN_20745 or HFBJIN_23640.
- galacturonate ⇌ D-Tagaturonate in the cytosol. D-Galacturonate aldose-ketose-isomerase (EC 5.3.1.12), encoded by HFBJIN_09465 or HFBJIN_20745 or HFBJIN_23640.

Subsystem: beta-D-glucuronide and D-glucuronate degradation